One subsystem of metacyc_16_0_correct_with_REVERSE (sthiele/pyasp), a genome-scale metabolic model of an organism or community that the file does not name: 4 reactions.
The model file names no subsystems; reactions are grouped by the subsystem or pathway that their identifiers have in BiGG, VMH, KEGG or MetaCyc, so a group may be only a fragment of its pathway.

reaction | equation | compartment | EC | gene rule | PMID
(S)-4-Hydroxymandelate racemase | (R)-4-hydroxymandelate: C8H7O4 -> (S)-4-hydroxymandelate: C8H7O4 | CCO-CYTOSOL | - | - | -
4-hydroxybenzaldehyde:NAD+ oxidoreductase | 4-hydroxybenzaldehyde: C7H6O2 + NAD+: C21H26N7O14P2 + H2O: H2O -> 4-hydroxybenzoate: C7H5O3 + NADH: C21H27N7O14P2 + 2 H+: H | CCO-CYTOSOL | - | - | -
4-Hydroxybenzoylformate carboxy-lyase | H+: H + p-hydroxybenzoylformate: C8H5O4 -> 4-hydroxybenzaldehyde: C7H6O2 + CO2: CO2 | CCO-CYTOSOL | - | - | -
4-Hydroxybenzaldehyde:NADP+ oxidoreductase | 4-hydroxybenzaldehyde: C7H6O2 + NADP+: C21H25N7O17P3 + H2O: H2O -> 2 H+: H + 4-hydroxybenzoate: C7H5O3 + NADPH: C21H26N7O17P3 | CCO-CYTOSOL | - | - | -

Subsystem: 4-hydroxymandelate degradation